Cofactor and Prosthetic Group Biosynthesis in Bordetella parapertussis Bpp5
Subsystem of KBase model GCF_000317935.1, a genome-scale metabolic model of Bordetella parapertussis Bpp5. It holds 5 reactions and 6 genes.
The model file names no subsystems; reactions are grouped by the subsystem or pathway that their identifiers have in BiGG, VMH, KEGG or MetaCyc, so a group may be only a fragment of its pathway.

reaction | equation | compartment | EC | gene rule | PMID
Biotin synthase | S-Adenosyl-L-methionine + S + Dethiobiotin → L-Methionine + H+ + BIOT + 5'-Deoxyadenosine | cytosol | 2.8.1.6 | BN117_3531 | -
Biotin sulfoxide reductase | NADH + H+ + d-biotin d-sulfoxide ⇌ H2O + NAD + BIOT | cytosol | - | BN117_4357 | -
2C-methyl-D-erythritol 2,4 cyclodiphosphate dehydratase | NADH + H+ + 2-C-methyl-D-erythritol2-4-cyclodiphosphate → H2O + NAD + 1-Hydroxy-2-methyl-2-butenyl 4-diphosphate | cytosol | - | BN117_2928 | -
thiazole phosphate synthesis | ATP + L-Tyrosine + L-Cysteine + 1-deoxy-D-xylulose5-phosphate → H2O + CO2 + PPi + AMP + L-Alanine + 2 H+ + 4-Methyl-5--2-phosphoethyl-thiazole + 4-Hydroxy-benzylalcohol | cytosol | - | BN117_4060 and BN117_0499 and BN117_0296 | -
S-adenosylmethione:2-demethylmenaquinone methyltransferase | S-Adenosyl-L-methionine + 2-Demethylmenaquinone 8 → S-Adenosyl-homocysteine + H+ + Menaquinone 8 | cytosol | - | - | -